Biosynthesis of type II polyketide products in Erwinia billingiae (strain Eb661)
Subsystem of Path2Models BMID000000141776, a genome-scale metabolic model of Erwinia billingiae (strain Eb661). It holds 1 reaction and 7 genes.
The model assigns no subsystems; reactions are grouped by the KEGG pathway of their KEGG reaction, so a group may be only a fragment of its pathway. Arrows are two-way because the pipeline did not curate directions.

1. FMNH2:NAD+ oxidoreductase (MNXR55427_i), EC 1.5.1.-, 1.5.1.29, 1.5.1.39, 1.5.1.41, 1.5.1.42
   2 H(+) + NADH(2-) + flavin mononucleotide <=> FMNH2 + NAD(+)  (intracellular)
   Genes: fre [EbC_02420] or ssuE [EbC_15290] or MetaCyc_GHYX_1797_MONOMER or MetaCyc_GHYX_2861_MONOMER or MetaCyc_GHYX_2865_MONOMER or MetaCyc_GHYX_2913_MONOMER or MetaCyc_GHYX_3842_MONOMER